Glycine, serine and threonine metabolism in Lactobacillus casei W56
Subsystem of Path2Models BMID000000142180, a genome-scale metabolic model of Lactobacillus casei W56. It holds 14 reactions and 23 genes.
The model assigns no subsystems; reactions are grouped by the KEGG pathway of their KEGG reaction, so a group may be only a fragment of its pathway. Arrows are two-way because the pipeline did not curate directions.

1. 2-Phospho-D-glycerate 2,3-phosphomutase (MNXR4195_i), EC 5.4.2.1, 5.4.2.4
   3-phospho-D-glycerate <-> 2-phospho-D-glycerate  (intracellular)
   Genes: BN194_13410 or BN194_13960 or BN194_14950 or BN194_18850 or BN194_21200 or BN194_21970 or BN194_22740 or BN194_24750 or BN194_27560

2. ATP:L-aspartate 4-phosphotransferase (MNXR861_i), EC 2.7.2.4
   ATP + L-aspartate(1-) <-> 4-phosphonato-L-aspartic acid(2-) + ADP  (intracellular)
   Genes: BN194_01040 or BN194_22910

3. L-Aspartate-4-semialdehyde:NADP+ oxidoreductase (phosphorylating) (MNXR832_i), EC 1.2.1.11
   H(+) + 4-phosphonato-L-aspartic acid(2-) + NADPH <-> L-aspartate 4-semialdehyde + NADP(+) + phosphate  (intracellular)
   Genes: BN194_01060

4. L-Homoserine:NAD+ oxidoreductase (MNXR3044_i), EC 1.1.1.3
   H(+) + NADH(2-) + L-aspartate 4-semialdehyde <-> L-homoserine zwitterion + NAD(+)  (intracellular)
   Genes: BN194_22900

5. L-homoserine:NADP+ oxidoreductase (MNXR3045_i), EC 1.1.1.3
   H(+) + L-aspartate 4-semialdehyde + NADPH <-> L-homoserine zwitterion + NADP(+)  (intracellular)
   Genes: BN194_22900

6. dihydrolipoylprotein:NAD+ oxidoreductase (MNXR2572_i), EC 1.8.1.4
   H(+) + NADH(2-) + lipoylprotein <-> dihydrolipoylprotein + NAD(+)  (intracellular)
   Genes: BN194_15110 or BN194_16400

7. S-aminomethyldihydrolipoylprotein:(6S)-tetrahydrofolate aminomethyltransferase (ammonia-forming) (MNXR55550_i), EC 2.1.2.10
   NH4(+) + dihydrolipoylprotein + (6R)-5,10-methylenetetrahydrofolate <-> (6S)-5,6,7,8-tetrahydrofolate + S(8)-aminomethyldihydrolipoylprotein  (intracellular)
   Genes: BN194_13540

8. 5,10-Methylenetetrahydrofolate:glycine hydroxymethyltransferase (MNXR2619_i), EC 2.1.2.1
   (6R)-5,10-methylenetetrahydrofolate + H2O + glycine <-> L-serine + (6S)-5,6,7,8-tetrahydrofolate  (intracellular)
   Genes: BN194_13540

9. L-serine ammonia-lyase (MNXR4812_i), EC 4.2.1.13, 4.3.1.15, 4.3.1.17, 4.3.1.19
   NH4(+) + pyruvate <-> L-serine  (intracellular)
   Genes: BN194_13940 or BN194_13950 or BN194_23150

10. L-serine hydro-lyase [adding 1-C-(indol-3-yl)glycerol 3-phosphate; L-tryptophan and glyceraldehyde-3-phosphate-forming] (MNXR5139_i), EC 4.2.1.20
   H2O + D-glyceraldehyde 3-phosphate + L-tryptophan zwitterion <-> L-serine + (1S,2R)-1-C-(indol-3-yl)glycerol 3-phosphate(2-)  (intracellular)
   Genes: BN194_00770 or BN194_00780

11. L-Serine:glyoxylate aminotransferase (MNXR5465_i), EC 2.6.1.45
   L-serine + glyoxylate <-> glycine + 3-hydroxypyruvate  (intracellular)
   Genes: BN194_13540

12. L-threonine ammonia-lyase (2-oxobutanoate-forming) (MNXR5058_i), EC 4.3.1.19
   NH4(+) + 2-oxobutanoate <-> L-threonine zwitterion  (intracellular)
   Genes: BN194_23150

13. O-phospho-L-homoserine phosphate-lyase (adding water;L-threonine-forming) (MNXR5064_i), EC 4.2.3.1, 4.2.99.2
   O-phosphonato-L-homoserine(2-) + H2O <-> L-threonine zwitterion + phosphate  (intracellular)
   Genes: BN194_22890

14. Trimethylaminoacetate:L-homosysteine S-methyltransferase (MNXR949_i), EC 2.1.1.5
   homocysteine zwitterion + betaine <-> N,N-dimethylglycine zwitterion + L-methionine zwitterion  (intracellular)
   Genes: BN194_06880